One subsystem of 109790.33 (emmamglass/ProbioticsAndWomensHealth), a genome-scale metabolic model of Lactobacillus jensenii: 7 reactions and 16 genes.
The model file names no subsystems; reactions are grouped by the subsystem or pathway that their identifiers have in BiGG, VMH, KEGG or MetaCyc, so a group may be only a fragment of its pathway.
Gene identifiers with a prefix, such as req:REQ_25220, appear to be sequence matches in KEGG and can belong to other species.

1. Hydrogen selenide:NADP+ oxidoreductase, EC 1.8.1.-, 1.8.1.9
   Selenite + 3 NADPH + 4 H+ <-> 3 H2O + 3 NADP + Selenide  (cytosol)
   Genes: req:REQ_25220 or bprs:CK3_07190 or lje:BUE77_03220 or carh:EGY05_06520

2. Selenide,Water Dikinase, EC 2.7.9.3
   Selenide + H2O + ATP <-> Selenophosphate + Phosphate + AMP + H+  (cytosol)
   Genes: mpro:BJP34_07020

3. methaneselenol:NADP+ oxidoreductase, EC 1.8.1.9
   Methylselenic acid + 2 NADPH + 3 H+ <-> Methaneselenol + 2 H2O + 2 NADP  (cytosol)
   Genes: req:REQ_25220 or bprs:CK3_07190 or lje:BUE77_03220 or carh:EGY05_06520

4. ATP:selenate adenylyltransferase, EC 2.7.7.4
   Selenate + ATP <-> PPi + Adenylylselenate  (cytosol)
   Genes: mrm:A7982_04648 or rpc:RPC_4017 or bsym:CIT39_26695 or rpe:RPE_1761 or fer:FNB15_04195 or aar:Acear_2132

5. O-phosphorylhomoserine phosphate-lyase (adding selenocysteine), EC 2.5.1.48
   Selenocysteine + O-Phosphorylhomoserine <-> Phosphate + Selenocystathionine  (cytosol)
   Genes: vim:GWK91_09485

6. Selenocystathionine L-homocysteine-lyase (deaminating), EC 4.4.1.8
   Selenocystathionine + H2O <-> Selenohomocysteine + NH3 + Pyruvate  (cytosol)
   Genes: lje:BUE77_00655 or tta:Theth_1508 or fia:NA23_01565

7. 5-methyltetrahydropteroyltri-L-glutamate:L-selenohomocysteine Se-methyltransferase, EC 2.1.1.13, 2.1.1.14
   5-Methyltetrahydropteroyltri-L-glutamate + Selenohomocysteine <-> Tetrahydropteroyltri-L-glutamate + Selenomethionine  (cytosol)
   Genes: daa:AKL17_2636

Genes: mpro:BJP34_07020, req:REQ_25220, bprs:CK3_07190, lje:BUE77_03220, carh:EGY05_06520, mrm:A7982_04648, rpc:RPC_4017, bsym:CIT39_26695, rpe:RPE_1761, fer:FNB15_04195, aar:Acear_2132, lje:BUE77_00655, tta:Theth_1508, fia:NA23_01565, daa:AKL17_2636, vim:GWK91_09485

Subsystem: Selenocompound metabolism